A KEGG organism pathway
Organism: Psychromonas sp. CNPT3 (Prokaryotes > Bacteria > other Gammaproteobacteria > Psychromonas) (part 1 of 7)
Genes are placed on KEGG's reference pathway by orthology. The organism may not use every step.

Reaction sequence 1
1) Acetyl-[acyl-carrier protein] + Malonyl-[acyl-carrier protein] <=> Acetoacetyl-[acp]. Acetyl-[acyl-carrier protein] + Malonyl-[acyl-carrier protein] <=> Acetoacetyl-[acp] + CO2 + Acyl-carrier protein (R04355, EC 2.3.1.179, 2.3.1.41). Catalysed by 3-oxoacyl-[acyl-carrier-protein] synthase I: PCNPT3_00070, PCNPT3_05880; 3-oxoacyl-[acyl-carrier-protein] synthase II: PCNPT3_00055, PCNPT3_04090.
2) Acetoacetyl-[acp] <=> (3R)-3-Hydroxybutanoyl-[acyl-carrier protein]. (3R)-3-Hydroxybutanoyl-[acyl-carrier protein] + NADP+ <=> Acetoacetyl-[acp] + NADPH + H+ (R04533, EC 1.1.1.100). Catalysed by 3-oxoacyl-[acyl-carrier protein] reductase: fabG (PCNPT3_00060), PCNPT3_04080.
3) (3R)-3-Hydroxybutanoyl-[acyl-carrier protein] <=> But-2-enoyl-[acyl-carrier protein]. (3R)-3-Hydroxybutanoyl-[acyl-carrier protein] <=> But-2-enoyl-[acyl-carrier protein] + H2O (R04428, EC 4.2.1.59). Catalysed by 3-hydroxyacyl-[acyl-carrier protein] dehydratase / trans-2-decenoyl-[acyl-carrier protein] isomerase: PCNPT3_05925; 3-hydroxyacyl-[acyl-carrier-protein] dehydratase: PCNPT3_10190.
4) But-2-enoyl-[acyl-carrier protein] <=> Butyryl-[acp]. Butyryl-[acp] + NAD+ <=> But-2-enoyl-[acyl-carrier protein] + NADH + H+ (R04429, EC 1.3.1.9). Catalysed by enoyl-[acyl-carrier protein] reductase / trans-2-enoyl-CoA reductase (NAD+): PCNPT3_10710.
5) Butyryl-[acp] + Malonyl-[acyl-carrier protein] <=> 3-Oxohexanoyl-[acp]. Butyryl-[acp] + Malonyl-[acyl-carrier protein] <=> 3-Oxohexanoyl-[acp] + CO2 + Acyl-carrier protein (R04952, EC 2.3.1.179, 2.3.1.41). Catalysed by 3-oxoacyl-[acyl-carrier-protein] synthase I: PCNPT3_00070, PCNPT3_05880; 3-oxoacyl-[acyl-carrier-protein] synthase II: PCNPT3_00055, PCNPT3_04090.
6) 3-Oxohexanoyl-[acp] <=> (3R)-3-Hydroxyhexanoyl-[acyl-carrier protein]. (3R)-3-Hydroxyhexanoyl-[acyl-carrier protein] + NADP+ <=> 3-Oxohexanoyl-[acp] + NADPH + H+ (R04953, EC 1.1.1.100). Catalysed by 3-oxoacyl-[acyl-carrier protein] reductase: fabG, PCNPT3_04080.
7) (3R)-3-Hydroxyhexanoyl-[acyl-carrier protein] <=> trans-Hex-2-enoyl-[acp]. (3R)-3-Hydroxyhexanoyl-[acyl-carrier protein] <=> trans-Hex-2-enoyl-[acp] + H2O (R04954, EC 4.2.1.59). Catalysed by 3-hydroxyacyl-[acyl-carrier protein] dehydratase / trans-2-decenoyl-[acyl-carrier protein] isomerase: PCNPT3_05925; 3-hydroxyacyl-[acyl-carrier-protein] dehydratase: PCNPT3_10190.
8) trans-Hex-2-enoyl-[acp] <=> Hexanoyl-[acp]. Hexanoyl-[acp] + NAD+ <=> trans-Hex-2-enoyl-[acp] + NADH + H+ (R04955, EC 1.3.1.9). Catalysed by enoyl-[acyl-carrier protein] reductase / trans-2-enoyl-CoA reductase (NAD+): PCNPT3_10710.
9) Hexanoyl-[acp] + Malonyl-[acyl-carrier protein] <=> 3-Oxooctanoyl-[acp]. Hexanoyl-[acp] + Malonyl-[acyl-carrier protein] <=> 3-Oxooctanoyl-[acp] + CO2 + Acyl-carrier protein (R04957, EC 2.3.1.179, 2.3.1.41). Catalysed by 3-oxoacyl-[acyl-carrier-protein] synthase I: PCNPT3_00070, PCNPT3_05880; 3-oxoacyl-[acyl-carrier-protein] synthase II: PCNPT3_00055, PCNPT3_04090.
10) 3-Oxooctanoyl-[acp] <=> (3R)-3-Hydroxyoctanoyl-[acyl-carrier protein]. (3R)-3-Hydroxyoctanoyl-[acyl-carrier protein] + NADP+ <=> 3-Oxooctanoyl-[acp] + NADPH + H+ (R04536, EC 1.1.1.100). Catalysed by 3-oxoacyl-[acyl-carrier protein] reductase: fabG, PCNPT3_04080.
11) (3R)-3-Hydroxyoctanoyl-[acyl-carrier protein] <=> trans-Oct-2-enoyl-[acp]. (3R)-3-Hydroxyoctanoyl-[acyl-carrier protein] <=> trans-Oct-2-enoyl-[acp] + H2O (R04537, EC 4.2.1.59). Catalysed by 3-hydroxyacyl-[acyl-carrier protein] dehydratase / trans-2-decenoyl-[acyl-carrier protein] isomerase: PCNPT3_05925; 3-hydroxyacyl-[acyl-carrier-protein] dehydratase: PCNPT3_10190.
12) trans-Oct-2-enoyl-[acp] <=> Octanoyl-[acp]. Octanoyl-[acp] + NAD+ <=> trans-Oct-2-enoyl-[acp] + NADH + H+ (R04958, EC 1.3.1.9). Catalysed by enoyl-[acyl-carrier protein] reductase / trans-2-enoyl-CoA reductase (NAD+): PCNPT3_10710.
13) Octanoyl-[acp] + Malonyl-[acyl-carrier protein] <=> 3-Oxodecanoyl-[acp]. Octanoyl-[acp] + Malonyl-[acyl-carrier protein] <=> 3-Oxodecanoyl-[acp] + CO2 + Acyl-carrier protein (R04960, EC 2.3.1.179, 2.3.1.41). Catalysed by 3-oxoacyl-[acyl-carrier-protein] synthase I: PCNPT3_00070, PCNPT3_05880; 3-oxoacyl-[acyl-carrier-protein] synthase II: PCNPT3_00055, PCNPT3_04090.
14) 3-Oxodecanoyl-[acp] <=> (3R)-3-Hydroxydecanoyl-[acyl-carrier protein]. (3R)-3-Hydroxydecanoyl-[acyl-carrier protein] + NADP+ <=> 3-Oxodecanoyl-[acp] + NADPH (R04534, EC 1.1.1.100). Catalysed by 3-oxoacyl-[acyl-carrier protein] reductase: fabG, PCNPT3_04080.
15) (3R)-3-Hydroxydecanoyl-[acyl-carrier protein] <=> trans-Dec-2-enoyl-[acp]. (3R)-3-Hydroxydecanoyl-[acyl-carrier protein] <=> trans-Dec-2-enoyl-[acp] + H2O (R04535, EC 4.2.1.59). Catalysed by 3-hydroxyacyl-[acyl-carrier protein] dehydratase / trans-2-decenoyl-[acyl-carrier protein] isomerase: PCNPT3_05925; 3-hydroxyacyl-[acyl-carrier-protein] dehydratase: PCNPT3_10190.
16) trans-Dec-2-enoyl-[acp] <=> Decanoyl-[acp]. Decanoyl-[acp] + NAD+ <=> trans-Dec-2-enoyl-[acp] + NADH + H+ (R04961, EC 1.3.1.9). Catalysed by enoyl-[acyl-carrier protein] reductase / trans-2-enoyl-CoA reductase (NAD+): PCNPT3_10710.
17) Decanoyl-[acp] + Malonyl-[acyl-carrier protein] <=> 3-Oxododecanoyl-[acp]. Decanoyl-[acp] + Malonyl-[acyl-carrier protein] <=> 3-Oxododecanoyl-[acp] + CO2 + Acyl-carrier protein (R04963, EC 2.3.1.179, 2.3.1.41). Catalysed by 3-oxoacyl-[acyl-carrier-protein] synthase I: PCNPT3_00070, PCNPT3_05880; 3-oxoacyl-[acyl-carrier-protein] synthase II: PCNPT3_00055, PCNPT3_04090.
18) 3-Oxododecanoyl-[acp] <=> (3R)-3-Hydroxydodecanoyl-[acyl-carrier protein]. (3R)-3-Hydroxydodecanoyl-[acyl-carrier protein] + NADP+ <=> 3-Oxododecanoyl-[acp] + NADPH + H+ (R04964, EC 1.1.1.100). Catalysed by 3-oxoacyl-[acyl-carrier protein] reductase: fabG, PCNPT3_04080.
19) (3R)-3-Hydroxydodecanoyl-[acyl-carrier protein] <=> trans-Dodec-2-enoyl-[acp]. (3R)-3-Hydroxydodecanoyl-[acyl-carrier protein] <=> trans-Dodec-2-enoyl-[acp] + H2O (R04965, EC 4.2.1.59). Catalysed by 3-hydroxyacyl-[acyl-carrier protein] dehydratase / trans-2-decenoyl-[acyl-carrier protein] isomerase: PCNPT3_05925; 3-hydroxyacyl-[acyl-carrier-protein] dehydratase: PCNPT3_10190.
20) trans-Dodec-2-enoyl-[acp] <=> Dodecanoyl-[acyl-carrier protein]. Dodecanoyl-[acyl-carrier protein] + NAD+ <=> trans-Dodec-2-enoyl-[acp] + NADH + H+ (R04724, EC 1.3.1.9). Catalysed by enoyl-[acyl-carrier protein] reductase / trans-2-enoyl-CoA reductase (NAD+): PCNPT3_10710.
21) Dodecanoyl-[acyl-carrier protein] + Malonyl-[acyl-carrier protein] <=> 3-Oxotetradecanoyl-[acp]. Dodecanoyl-[acyl-carrier protein] + Malonyl-[acyl-carrier protein] <=> 3-Oxotetradecanoyl-[acp] + CO2 + Acyl-carrier protein (R04726, EC 2.3.1.179, 2.3.1.41). Catalysed by 3-oxoacyl-[acyl-carrier-protein] synthase I: PCNPT3_00070, PCNPT3_05880; 3-oxoacyl-[acyl-carrier-protein] synthase II: PCNPT3_00055, PCNPT3_04090.
22) 3-Oxotetradecanoyl-[acp] <=> (3R)-3-Hydroxytetradecanoyl-[acyl-carrier protein]. (3R)-3-Hydroxytetradecanoyl-[acyl-carrier protein] + NADP+ <=> 3-Oxotetradecanoyl-[acp] + NADPH + H+ (R04566, EC 1.1.1.100). Catalysed by 3-oxoacyl-[acyl-carrier protein] reductase: fabG, PCNPT3_04080.
23) (3R)-3-Hydroxytetradecanoyl-[acyl-carrier protein] <=> trans-Tetradec-2-enoyl-[acp]. (3R)-3-Hydroxytetradecanoyl-[acyl-carrier protein] <=> trans-Tetradec-2-enoyl-[acp] + H2O (R04568, EC 4.2.1.59). Catalysed by 3-hydroxyacyl-[acyl-carrier protein] dehydratase / trans-2-decenoyl-[acyl-carrier protein] isomerase: PCNPT3_05925; 3-hydroxyacyl-[acyl-carrier-protein] dehydratase: PCNPT3_10190.
24) trans-Tetradec-2-enoyl-[acp] <=> Tetradecanoyl-[acp]. Tetradecanoyl-[acp] + NAD+ <=> trans-Tetradec-2-enoyl-[acp] + NADH + H+ (R04966, EC 1.3.1.9). Catalysed by enoyl-[acyl-carrier protein] reductase / trans-2-enoyl-CoA reductase (NAD+): PCNPT3_10710.
25) Tetradecanoyl-[acp] + Malonyl-[acyl-carrier protein] <=> 3-Oxohexadecanoyl-[acp]. Tetradecanoyl-[acp] + Malonyl-[acyl-carrier protein] <=> 3-Oxohexadecanoyl-[acp] + CO2 + Acyl-carrier protein (R04968, EC 2.3.1.179, 2.3.1.41). Catalysed by 3-oxoacyl-[acyl-carrier-protein] synthase I: PCNPT3_00070, PCNPT3_05880; 3-oxoacyl-[acyl-carrier-protein] synthase II: PCNPT3_00055, PCNPT3_04090.
26) 3-Oxohexadecanoyl-[acp] <=> (3R)-3-Hydroxypalmitoyl-[acyl-carrier protein]. (3R)-3-Hydroxypalmitoyl-[acyl-carrier protein] + NADP+ <=> 3-Oxohexadecanoyl-[acp] + NADPH + H+ (R04543, EC 1.1.1.100). Catalysed by 3-oxoacyl-[acyl-carrier protein] reductase: fabG, PCNPT3_04080.
27) (3R)-3-Hydroxypalmitoyl-[acyl-carrier protein] <=> trans-Hexadec-2-enoyl-[acp]. (3R)-3-Hydroxypalmitoyl-[acyl-carrier protein] <=> trans-Hexadec-2-enoyl-[acp] + H2O (R04544, EC 4.2.1.59). Catalysed by 3-hydroxyacyl-[acyl-carrier protein] dehydratase / trans-2-decenoyl-[acyl-carrier protein] isomerase: PCNPT3_05925; 3-hydroxyacyl-[acyl-carrier-protein] dehydratase: PCNPT3_10190.
28) trans-Hexadec-2-enoyl-[acp] <=> Hexadecanoyl-[acp]. Hexadecanoyl-[acp] + NAD+ <=> trans-Hexadec-2-enoyl-[acp] + NADH + H+ (R04969, EC 1.3.1.9). Catalysed by enoyl-[acyl-carrier protein] reductase / trans-2-enoyl-CoA reductase (NAD+): PCNPT3_10710.

Reaction sequence 2 (genes listed for only part of it)
1) GTP <=> Formamidopyrimidine nucleoside triphosphate. GTP + H2O <=> Formamidopyrimidine nucleoside triphosphate (R00428, EC 3.5.4.16). Catalysed by GTP cyclohydrolase IB: PCNPT3_08825.
2) Formamidopyrimidine nucleoside triphosphate <=> 2,5-Diaminopyrimidine nucleoside triphosphate. Formamidopyrimidine nucleoside triphosphate + H2O <=> 2,5-Diaminopyrimidine nucleoside triphosphate + Formate (R05046, EC 3.5.4.16). Catalysed by GTP cyclohydrolase IB: PCNPT3_08825.
3) 2,5-Diaminopyrimidine nucleoside triphosphate <=> 2,5-Diamino-6-(5'-triphosphoryl-3',4'-trihydroxy-2'-oxopentyl)-amino-4-oxopyrimidine (R05048, EC 3.5.4.16). Catalysed by GTP cyclohydrolase IB: PCNPT3_08825.
4) 2,5-Diamino-6-(5'-triphosphoryl-3',4'-trihydroxy-2'-oxopentyl)-amino-4-oxopyrimidine <=> 7,8-Dihydroneopterin 3'-triphosphate. 7,8-Dihydroneopterin 3'-triphosphate + H2O <=> 2,5-Diamino-6-(5'-triphosphoryl-3',4'-trihydroxy-2'-oxopentyl)-amino-4-oxopyrimidine (R04639, EC 3.5.4.16). Catalysed by GTP cyclohydrolase IB: PCNPT3_08825.
5) 7,8-Dihydroneopterin 3'-triphosphate <=> Dihydroneopterin phosphate. Reaction R04638. No gene is listed for this step.
6) Dihydroneopterin phosphate <=> 7,8-Dihydroneopterin. Reaction R04621. No gene is listed for this step.
* Alternative to steps 5-6: 7,8-Dihydroneopterin 3'-triphosphate <=> 7,8-Dihydroneopterin. 7,8-Dihydroneopterin 3'-triphosphate + 3 H2O <=> 7,8-Dihydroneopterin + 3 Orthophosphate (R04620, EC 3.1.3.1). Catalysed by alkaline phosphatase: PCNPT3_03320.
7) 7,8-Dihydroneopterin <=> 6-(Hydroxymethyl)-7,8-dihydropterin. 7,8-Dihydroneopterin <=> Glycolaldehyde + 6-(Hydroxymethyl)-7,8-dihydropterin (R03504, EC 4.1.2.25). Catalysed by 7,8-dihydroneopterin aldolase/epimerase/oxygenase: PCNPT3_12630.
8) 6-(Hydroxymethyl)-7,8-dihydropterin <=> 6-Hydroxymethyl-7,8-dihydropterin diphosphate. ATP + 6-(Hydroxymethyl)-7,8-dihydropterin <=> AMP + 6-Hydroxymethyl-7,8-dihydropterin diphosphate (R03503, EC 2.7.6.3). Catalysed by 2-amino-4-hydroxy-6-hydroxymethyldihydropteridine diphosphokinase: PCNPT3_10815, PCNPT3_12625.
9) From the product of step 7: 6-(Hydroxymethyl)-7,8-dihydropterin <=> Dihydropteroate. 6-(Hydroxymethyl)-7,8-dihydropterin + 4-Aminobenzoate <=> Dihydropteroate + H2O (R03066, EC 2.5.1.15). Catalysed by dihydropteroate synthase: PCNPT3_09135.
10) From the product of step 8: 6-Hydroxymethyl-7,8-dihydropterin diphosphate <=> Dihydropteroate. 6-Hydroxymethyl-7,8-dihydropterin diphosphate + 4-Aminobenzoate <=> Diphosphate + Dihydropteroate (R03067, EC 2.5.1.15). Catalysed by dihydropteroate synthase: PCNPT3_09135.
11) Dihydropteroate <=> Dihydrofolate. ATP + Dihydropteroate + L-Glutamate <=> ADP + Orthophosphate + Dihydrofolate (R02237, EC 6.3.2.12, 6.3.2.17). Catalysed by dihydrofolate synthase / folylpolyglutamate synthase: PCNPT3_06000.
12) Dihydrofolate <=> Tetrahydrofolate. Tetrahydrofolate + NAD+ <=> Dihydrofolate + NADH + H+ (R00936, EC 1.5.1.3). Catalysed by dihydrofolate reductase: PCNPT3_03850. Alternatively: Tetrahydrofolate + NADP+ <=> Dihydrofolate + NADPH + H+ (R00939, EC 1.5.1.3). Catalysed by dihydrofolate reductase: PCNPT3_03850.

Reaction sequence 3
1) Acetyl-CoA + Oxaloacetate <=> Citrate. Citrate + CoA <=> Acetyl-CoA + H2O + Oxaloacetate (R00351, EC 2.3.3.1). Catalysed by citrate synthase: PCNPT3_05015.
2) Citrate <=> Isocitrate. Citrate <=> cis-Aconitate + H2O (R01325, EC 4.2.1.3). Catalysed by aconitate hydratase 2 / 2-methylisocitrate dehydratase: PCNPT3_09820. Then: Isocitrate <=> cis-Aconitate + H2O (R01900, EC 4.2.1.3). Catalysed by aconitate hydratase 2 / 2-methylisocitrate dehydratase: PCNPT3_09820. Alternatively: Citrate <=> Isocitrate (R01324, EC 4.2.1.3). Catalysed by aconitate hydratase 2 / 2-methylisocitrate dehydratase: PCNPT3_09820.
3) Isocitrate <=> 2-Oxoglutarate. Isocitrate + NADP+ <=> Oxalosuccinate + NADPH + H+ (R01899, EC 1.1.1.42). Catalysed by isocitrate dehydrogenase: PCNPT3_03225. Then: Oxalosuccinate <=> 2-Oxoglutarate + CO2 (R00268, EC 1.1.1.42). Catalysed by isocitrate dehydrogenase: PCNPT3_03225. Alternatively: Isocitrate + NADP+ <=> 2-Oxoglutarate + CO2 + NADPH + H+ (R00267, EC 1.1.1.42). Catalysed by isocitrate dehydrogenase: PCNPT3_03225.
4) 2-Oxoglutarate + Enzyme N6-(lipoyl)lysine => [Dihydrolipoyllysine-residue succinyltransferase] S-succinyldihydrolipoyllysine. 2-Oxoglutarate + Thiamin diphosphate <=> 3-Carboxy-1-hydroxypropyl-ThPP + CO2 (R00621, EC 1.2.4.2). Catalysed by 2-oxoglutarate dehydrogenase E1 component: PCNPT3_05040. Then: 3-Carboxy-1-hydroxypropyl-ThPP + Enzyme N6-(lipoyl)lysine <=> [Dihydrolipoyllysine-residue succinyltransferase] S-succinyldihydrolipoyllysine + Thiamin diphosphate (R03316, EC 1.2.4.2). Catalysed by 2-oxoglutarate dehydrogenase E1 component: PCNPT3_05040. Alternatively: 2-Oxoglutarate + Enzyme N6-(lipoyl)lysine <=> [Dihydrolipoyllysine-residue succinyltransferase] S-succinyldihydrolipoyllysine + CO2 (R01700, EC 1.2.4.2). Catalysed by 2-oxoglutarate dehydrogenase E1 component: PCNPT3_05040.
5) [Dihydrolipoyllysine-residue succinyltransferase] S-succinyldihydrolipoyllysine => Succinyl-CoA + Enzyme N6-(dihydrolipoyl)lysine. Succinyl-CoA + Enzyme N6-(dihydrolipoyl)lysine <=> CoA + [Dihydrolipoyllysine-residue succinyltransferase] S-succinyldihydrolipoyllysine (R02570, EC 2.3.1.61). Catalysed by 2-oxoglutarate dehydrogenase E2 component (dihydrolipoamide succinyltransferase): PCNPT3_05045.
6) Enzyme N6-(dihydrolipoyl)lysine <=> Enzyme N6-(lipoyl)lysine. Enzyme N6-(dihydrolipoyl)lysine + NAD+ <=> Enzyme N6-(lipoyl)lysine + NADH + H+ (R07618, EC 1.8.1.4). Catalysed by dihydrolipoyl dehydrogenase: PCNPT3_01445, PCNPT3_03215.
7) Succinyl-CoA <=> Succinate. ATP + Succinate + CoA <=> ADP + Orthophosphate + Succinyl-CoA (R00405, EC 6.2.1.5). Catalysed by succinyl-CoA synthetase alpha subunit: PCNPT3_05055; succinyl-CoA synthetase beta subunit: PCNPT3_05050.
8) Succinate <=> Fumarate. Quinone + Succinate <=> Hydroquinone + Fumarate (R02164, EC 1.3.5.1). Catalysed by succinate dehydrogenase flavoprotein subunit: sdhA (PCNPT3_05030); succinate dehydrogenase iron-sulfur subunit: PCNPT3_05035; succinate dehydrogenase cytochrome b subunit: PCNPT3_05020; succinate dehydrogenase membrane anchor subunit: PCNPT3_05025; succinate dehydrogenase flavoprotein subunit: PCNPT3_02030; succinate dehydrogenase iron-sulfur subunit: PCNPT3_02025; succinate dehydrogenase subunit C: PCNPT3_02020; succinate dehydrogenase subunit D: PCNPT3_02015.
9) Fumarate <=> (S)-Malate. (S)-Malate <=> Fumarate + H2O (R01082, EC 4.2.1.2). Catalysed by fumarate hydratase, class I: PCNPT3_05955.
10) (S)-Malate <=> Oxaloacetate. (S)-Malate + NAD+ <=> Oxaloacetate + NADH + H+ (R00342, EC 1.1.1.37). Catalysed by malate dehydrogenase: PCNPT3_02470.

Reaction sequence 4
1) 5-Phospho-alpha-D-ribose 1-diphosphate <=> 1-(5-Phospho-D-ribosyl)-ATP. 1-(5-Phospho-D-ribosyl)-ATP + Diphosphate <=> ATP + 5-Phospho-alpha-D-ribose 1-diphosphate (R01071, EC 2.4.2.17). Catalysed by ATP phosphoribosyltransferase: hisG (PCNPT3_07375).
2) 1-(5-Phospho-D-ribosyl)-ATP <=> Phosphoribosyl-AMP. 1-(5-Phospho-D-ribosyl)-ATP + H2O <=> Phosphoribosyl-AMP + Diphosphate (R04035, EC 3.6.1.31). Catalysed by phosphoribosyl-AMP cyclohydrolase / phosphoribosyl-ATP pyrophosphohydrolase: PCNPT3_07410.
3) Phosphoribosyl-AMP <=> 5-(5-Phospho-D-ribosylaminoformimino)-1-(5-phosphoribosyl)-imidazole-4-carboxamide. Phosphoribosyl-AMP + H2O <=> 5-(5-Phospho-D-ribosylaminoformimino)-1-(5-phosphoribosyl)-imidazole-4-carboxamide (R04037, EC 3.5.4.19). Catalysed by phosphoribosyl-AMP cyclohydrolase / phosphoribosyl-ATP pyrophosphohydrolase: PCNPT3_07410.
4) 5-(5-Phospho-D-ribosylaminoformimino)-1-(5-phosphoribosyl)-imidazole-4-carboxamide <=> N-(5'-Phospho-D-1'-ribulosylformimino)-5-amino-1-(5''-phospho-D-ribosyl)-4-imidazolecarboxamide (R04640, EC 5.3.1.16). Catalysed by phosphoribosylformimino-5-aminoimidazole carboxamide ribotide isomerase: PCNPT3_07400.
5) N-(5'-Phospho-D-1'-ribulosylformimino)-5-amino-1-(5''-phospho-D-ribosyl)-4-imidazolecarboxamide <=> D-erythro-1-(Imidazol-4-yl)glycerol 3-phosphate. N-(5'-Phospho-D-1'-ribulosylformimino)-5-amino-1-(5''-phospho-D-ribosyl)-4-imidazolecarboxamide + L-Glutamine <=> D-erythro-1-(Imidazol-4-yl)glycerol 3-phosphate + 1-(5'-Phosphoribosyl)-5-amino-4-imidazolecarboxamide + L-Glutamate (R04558, EC 4.3.2.10). Catalysed by imidazole glycerol-phosphate synthase subunit HisF: PCNPT3_07405; imidazole glycerol-phosphate synthase subunit HisH: PCNPT3_07395.
6) D-erythro-1-(Imidazol-4-yl)glycerol 3-phosphate <=> 3-(Imidazol-4-yl)-2-oxopropyl phosphate. D-erythro-1-(Imidazol-4-yl)glycerol 3-phosphate <=> 3-(Imidazol-4-yl)-2-oxopropyl phosphate + H2O (R03457, EC 4.2.1.19). Catalysed by imidazoleglycerol-phosphate dehydratase / histidinol-phosphatase: PCNPT3_07390.
7) 3-(Imidazol-4-yl)-2-oxopropyl phosphate <=> L-Histidinol phosphate. L-Histidinol phosphate + 2-Oxoglutarate <=> 3-(Imidazol-4-yl)-2-oxopropyl phosphate + L-Glutamate (R03243, EC 2.6.1.9). Catalysed by histidinol-phosphate aminotransferase: PCNPT3_03340, PCNPT3_07385.
8) L-Histidinol phosphate <=> L-Histidinol. L-Histidinol phosphate + H2O <=> L-Histidinol + Orthophosphate (R03013, EC 3.1.3.15). Catalysed by imidazoleglycerol-phosphate dehydratase / histidinol-phosphatase: PCNPT3_07390.
9) L-Histidinol <=> L-Histidinal. L-Histidinol + NAD+ <=> L-Histidinal + NADH + H+ (R03012, EC 1.1.1.23). Catalysed by histidinol dehydrogenase: PCNPT3_07380.
10) L-Histidinal <=> L-Histidine. L-Histidinal + H2O + NAD+ <=> L-Histidine + NADH + H+ (R01163, EC 1.1.1.23). Catalysed by histidinol dehydrogenase: PCNPT3_07380.

Reaction sequence 5
1) UDP-N-acetyl-alpha-D-glucosamine <=> UDP-3-O-(3-hydroxytetradecanoyl)-N-acetylglucosamine. (3R)-3-Hydroxytetradecanoyl-[acyl-carrier protein] + UDP-N-acetyl-alpha-D-glucosamine <=> Acyl-carrier protein + UDP-3-O-(3-hydroxytetradecanoyl)-N-acetylglucosamine (R04567, EC 2.3.1.129). Catalysed by UDP-N-acetylglucosamine acyltransferase: PCNPT3_10185.
2) UDP-3-O-(3-hydroxytetradecanoyl)-N-acetylglucosamine <=> UDP-3-O-(3-hydroxytetradecanoyl)-D-glucosamine. UDP-3-O-(3-hydroxytetradecanoyl)-N-acetylglucosamine + H2O <=> UDP-3-O-(3-hydroxytetradecanoyl)-D-glucosamine + Acetate (R04587, EC 3.5.1.108). Catalysed by UDP-3-O-[3-hydroxymyristoyl] N-acetylglucosamine deacetylase: lpxC (PCNPT3_03525).
3) UDP-3-O-(3-hydroxytetradecanoyl)-D-glucosamine <=> UDP-2,3-bis(3-hydroxytetradecanoyl)glucosamine. UDP-3-O-(3-hydroxytetradecanoyl)-D-glucosamine + (3R)-3-Hydroxytetradecanoyl-[acyl-carrier protein] <=> UDP-2,3-bis(3-hydroxytetradecanoyl)glucosamine + Acyl-carrier protein (R04550, EC 2.3.1.191). Catalysed by UDP-3-O-[3-hydroxymyristoyl] glucosamine N-acyltransferase: PCNPT3_10195.
4) UDP-2,3-bis(3-hydroxytetradecanoyl)glucosamine <=> Lipid X. UDP-2,3-bis(3-hydroxytetradecanoyl)glucosamine + H2O <=> UMP + Lipid X (R04549, EC 3.6.1.54). Catalysed by UDP-2,3-diacylglucosamine hydrolase: PCNPT3_06555.
5) UDP-2,3-bis(3-hydroxytetradecanoyl)glucosamine + Lipid X <=> Lipid A disaccharide. UDP-2,3-bis(3-hydroxytetradecanoyl)glucosamine + Lipid X <=> UDP + Lipid A disaccharide (R04606, EC 2.4.1.182). Catalysed by lipid-A-disaccharide synthase: PCNPT3_10180.
6) Lipid A disaccharide <=> 2,3,2'3'-Tetrakis(3-hydroxytetradecanoyl)-D-glucosaminyl-1,6-beta-D-glucosamine 1,4'-bisphosphate. ATP + Lipid A disaccharide <=> ADP + 2,3,2'3'-Tetrakis(3-hydroxytetradecanoyl)-D-glucosaminyl-1,6-beta-D-glucosamine 1,4'-bisphosphate (R04657, EC 2.7.1.130). Catalysed by tetraacyldisaccharide 4'-kinase: PCNPT3_04170.
7) 2,3,2'3'-Tetrakis(3-hydroxytetradecanoyl)-D-glucosaminyl-1,6-beta-D-glucosamine 1,4'-bisphosphate <=> 3-Deoxy-D-manno-octulosonyl-lipid IV(A). 2,3,2'3'-Tetrakis(3-hydroxytetradecanoyl)-D-glucosaminyl-1,6-beta-D-glucosamine 1,4'-bisphosphate + CMP-3-deoxy-D-manno-octulosonate <=> 3-Deoxy-D-manno-octulosonyl-lipid IV(A) + CMP (R04658, EC 2.4.99.12). Catalysed by 3-deoxy-D-manno-octulosonic-acid transferase: PCNPT3_02625.
8) 3-Deoxy-D-manno-octulosonyl-lipid IV(A) <=> KDO2-lipid IVA. 3-Deoxy-D-manno-octulosonyl-lipid IV(A) + CMP-3-deoxy-D-manno-octulosonate <=> KDO2-lipid IVA + CMP (R05074, EC 2.4.99.13). Catalysed by 3-deoxy-D-manno-octulosonic-acid transferase: PCNPT3_02625.
9) KDO2-lipid IVA <=> Lauroyl-KDO2-lipid IV(A). Dodecanoyl-[acyl-carrier protein] + KDO2-lipid IVA <=> Lauroyl-KDO2-lipid IV(A) + Acyl-carrier protein (R05146, EC 2.3.1.241). Catalysed by Kdo2-lipid IVA lauroyltransferase/acyltransferase: PCNPT3_12545.
10) Lauroyl-KDO2-lipid IV(A) <=> KDO2-lipid A. Tetradecanoyl-[acp] + Lauroyl-KDO2-lipid IV(A) <=> KDO2-lipid A + Acyl-carrier protein (R05075, EC 2.3.1.243). Catalysed by lauroyl-Kdo2-lipid IVA myristoyltransferase: PCNPT3_05975.

Reaction sequence 6
1) alpha-D-Glucose <=> alpha-D-Glucose 6-phosphate. ATP + alpha-D-Glucose <=> ADP + alpha-D-Glucose 6-phosphate (R01786, EC 2.7.1.2). Catalysed by glucokinase: glk (PCNPT3_05310).
2) alpha-D-Glucose 6-phosphate <=> D-Fructose 6-phosphate (R13199, EC 5.3.1.9). Catalysed by glucose-6-phosphate isomerase: PCNPT3_02595.
3) D-Fructose 6-phosphate <=> D-Fructose 1,6-bisphosphate. ATP + D-Fructose 6-phosphate <=> ADP + D-Fructose 1,6-bisphosphate (R00756, EC 2.7.1.11). Catalysed by 6-phosphofructokinase 1: PCNPT3_04210.
4) D-Fructose 1,6-bisphosphate <=> Glycerone phosphate + D-Glyceraldehyde 3-phosphate (R01068, EC 4.1.2.13). Catalysed by fructose-bisphosphate aldolase, class I: PCNPT3_07800; fructose-bisphosphate aldolase, class II: PCNPT3_11065.
5) Glycerone phosphate <=> D-Glyceraldehyde 3-phosphate. D-Glyceraldehyde 3-phosphate <=> Glycerone phosphate (R01015, EC 5.3.1.1). Catalysed by triosephosphate isomerase (TIM): tpiA (PCNPT3_06635).
6) D-Glyceraldehyde 3-phosphate <=> 3-Phospho-D-glyceroyl phosphate. D-Glyceraldehyde 3-phosphate + Orthophosphate + NAD+ <=> 3-Phospho-D-glyceroyl phosphate + NADH + H+ (R01061, EC 1.2.1.12). Catalysed by glyceraldehyde 3-phosphate dehydrogenase (phosphorylating): PCNPT3_05280.
7) 3-Phospho-D-glyceroyl phosphate <=> 3-Phospho-D-glycerate. ATP + 3-Phospho-D-glycerate <=> ADP + 3-Phospho-D-glyceroyl phosphate (R01512, EC 2.7.2.3). Catalysed by phosphoglycerate kinase: PCNPT3_11070.
8) 3-Phospho-D-glycerate <=> 2-Phospho-D-glycerate. 2-Phospho-D-glycerate <=> 3-Phospho-D-glycerate (R01518, EC 5.4.2.11, 5.4.2.12). Catalysed by 2,3-bisphosphoglycerate-dependent phosphoglycerate mutase: gpmA (PCNPT3_07805); 2,3-bisphosphoglycerate-independent phosphoglycerate mutase: PCNPT3_11475.
9) 2-Phospho-D-glycerate <=> Phosphoenolpyruvate. 2-Phospho-D-glycerate <=> Phosphoenolpyruvate + H2O (R00658, EC 4.2.1.11). Catalysed by enolase 1/2/3: eno (PCNPT3_10100).
10) Phosphoenolpyruvate <=> Pyruvate. ATP + Pyruvate <=> ADP + Phosphoenolpyruvate (R00200, EC 2.7.1.40). Catalysed by pyruvate kinase: PCNPT3_00520, PCNPT3_05300, PCNPT3_09725.

Reaction sequence 7
1) L-Glutamate <=> L-Glutamyl-tRNA(Glu). tRNA(Glu) + L-Glutamate + ATP <=> L-Glutamyl-tRNA(Glu) + Diphosphate + AMP (R05578, EC 6.1.1.17). Catalysed by glutamyl-tRNA synthetase: PCNPT3_04510.
2) L-Glutamyl-tRNA(Glu) <=> (S)-4-Amino-5-oxopentanoate. L-Glutamyl-tRNA(Glu) + NADPH + H+ <=> (S)-4-Amino-5-oxopentanoate + tRNA(Glu) + NADP+ (R04109, EC 1.2.1.70). Catalysed by glutamyl-tRNA reductase: PCNPT3_07530.
3) (S)-4-Amino-5-oxopentanoate <=> 5-Aminolevulinate. 5-Aminolevulinate <=> (S)-4-Amino-5-oxopentanoate (R02272, EC 5.4.3.8). Catalysed by glutamate-1-semialdehyde 2,1-aminomutase: PCNPT3_03010.
4) 5-Aminolevulinate <=> Porphobilinogen. 2 5-Aminolevulinate <=> Porphobilinogen + 2 H2O (R00036, EC 4.2.1.24). Catalysed by porphobilinogen synthase: PCNPT3_02555.
5) Porphobilinogen <=> Hydroxymethylbilane. 4 Porphobilinogen + H2O <=> Hydroxymethylbilane + 4 Ammonia (R00084, EC 2.5.1.61). Catalysed by hydroxymethylbilane synthase: PCNPT3_00595.
6) Hydroxymethylbilane <=> Uroporphyrinogen III. Hydroxymethylbilane <=> Uroporphyrinogen III + H2O (R03165, EC 4.2.1.75). Catalysed by uroporphyrinogen-III synthase: PCNPT3_00600.
7) Uroporphyrinogen III <=> Coproporphyrinogen III. Uroporphyrinogen III <=> Coproporphyrinogen III + 4 CO2 (R03197, EC 4.1.1.37). Catalysed by uroporphyrinogen decarboxylase: PCNPT3_01825.
8) Coproporphyrinogen III <=> Protoporphyrinogen IX. Coproporphyrinogen III + 2 S-Adenosyl-L-methionine <=> Protoporphyrinogen IX + 2 CO2 + 2 L-Methionine + 2 5'-Deoxyadenosine (R06895, EC 1.3.98.3). Catalysed by oxygen-independent coproporphyrinogen III oxidase: PCNPT3_12460.
9) Protoporphyrinogen IX <=> Protoporphyrin. Protoporphyrinogen IX + 3 Quinone <=> Protoporphyrin + 3 Hydroquinone (R09489, EC 1.3.5.3). Catalysed by menaquinone-dependent protoporphyrinogen oxidase: PCNPT3_12505.
10) Protoporphyrin <=> Heme. Protoporphyrin + Fe2+ <=> Heme + 2 H+ (R00310, EC 4.98.1.1). Catalysed by protoporphyrin/coproporphyrin ferrochelatase: PCNPT3_09865.

Reaction sequence 8
1) Chorismate <=> Isochorismate (R01717, EC 5.4.4.2). Catalysed by menaquinone-specific isochorismate synthase: PCNPT3_11340.
2) Isochorismate <=> 2-Succinyl-5-enolpyruvyl-6-hydroxy-3-cyclohexene-1-carboxylate. Isochorismate + 2-Oxoglutarate <=> 2-Succinyl-5-enolpyruvyl-6-hydroxy-3-cyclohexene-1-carboxylate + CO2 (R08165, EC 2.2.1.9). Catalysed by 2-succinyl-5-enolpyruvyl-6-hydroxy-3-cyclohexene-1-carboxylate synthase: PCNPT3_11345.
3) 2-Succinyl-5-enolpyruvyl-6-hydroxy-3-cyclohexene-1-carboxylate <=> (1R,6R)-6-Hydroxy-2-succinylcyclohexa-2,4-diene-1-carboxylate. 2-Succinyl-5-enolpyruvyl-6-hydroxy-3-cyclohexene-1-carboxylate <=> (1R,6R)-6-Hydroxy-2-succinylcyclohexa-2,4-diene-1-carboxylate + Pyruvate (R08166, EC 4.2.99.20). Catalysed by 2-succinyl-6-hydroxy-2,4-cyclohexadiene-1-carboxylate synthase: PCNPT3_11350.

The pathway described above: Metabolic pathways - Psychromonas sp. CNPT3
KEGG pathway psy01100
Class: Pathway map
